Pathway: Porphyrin metabolism - Colwellia sp. Arc7-D
KEGG pathway cola00860
Organism: Colwellia sp. Arc7-D (Prokaryotes > Bacteria > other Gammaproteobacteria > Colwellia)
Projected from a reference pathway through KEGG orthologs, so not all of it need apply to this organism.
Only part of this genome's gene assignments is listed here.
Class: Metabolism > Metabolism of cofactors and vitamins

Porphyrins are a group of chemical compounds with the backbone ring structure consisting of four linked pyrrole units. Metal complexes of porphyrins, as well as those of corrinoids with the one-carbon shorter ring structure, play important biological roles. They include iron-containing heme, magnesium-containing chlorophyll, nickel-containing coenzyme F430 and cobalt-containing cobamide (such as vitamin B12 coenzyme) as shown in this map.

Cobalamin biosynthesis, cobyrinate a,c-diamide => cobalamin (module M00122, complete in this genome):
1) Cob(II)yrinate a,c diamide => Adenosyl cobyrinate a,c diamide. 2 ATP + 2 Cob(II)yrinate a,c diamide + [Reduced NADPH---hemoprotein reductase] <=> 2 Triphosphate + 2 Adenosyl cobyrinate a,c diamide + [Oxidized NADPH---hemoprotein reductase] (R12184, EC 2.5.1.17). Catalysed by cob(I)alamin adenosyltransferase: cobO (DBO93_12915).
2) Adenosyl cobyrinate a,c diamide => Adenosyl cobyrinate hexaamide. Adenosyl cobyrinate a,c diamide + 4 L-Glutamine + 4 ATP + 4 H2O <=> Adenosyl cobyrinate hexaamide + 4 L-Glutamate + 4 Orthophosphate + 4 ADP (R05225, EC 6.3.5.10). Catalysed by adenosylcobyric acid synthase: DBO93_03165.
3) Adenosyl cobyrinate hexaamide => Adenosyl cobinamide. Reaction R07302.
4) Adenosyl cobinamide => Adenosyl cobinamide phosphate. Adenosyl cobinamide + ATP <=> Adenosyl cobinamide phosphate + ADP (R05221, EC 2.7.1.156). Catalysed by adenosylcobinamide kinase / adenosylcobinamide-phosphate guanylyltransferase: DBO93_03160. Alternatively: Adenosyl cobinamide + GTP <=> Adenosyl cobinamide phosphate + GDP (R06558, EC 2.7.1.156). Catalysed by adenosylcobinamide kinase / adenosylcobinamide-phosphate guanylyltransferase: DBO93_03160.
5) Adenosyl cobinamide phosphate => Adenosine-GDP-cobinamide. Adenosyl cobinamide phosphate + GTP <=> Adenosine-GDP-cobinamide + Diphosphate (R05222, EC 2.7.7.62). Catalysed by adenosylcobinamide kinase / adenosylcobinamide-phosphate guanylyltransferase: DBO93_03160.
6) New starting compound: Dimethylbenzimidazole => N1-(5-Phospho-alpha-D-ribosyl)-5,6-dimethylbenzimidazole. Nicotinate D-ribonucleotide + Dimethylbenzimidazole <=> Nicotinate + N1-(5-Phospho-alpha-D-ribosyl)-5,6-dimethylbenzimidazole + H+ (R04148, EC 2.4.2.21). Catalysed by nicotinate-nucleotide--dimethylbenzimidazole phosphoribosyltransferase: cobT (DBO93_03150).
7) N1-(5-Phospho-alpha-D-ribosyl)-5,6-dimethylbenzimidazole => alpha-Ribazole. Reaction R04594.
8) Adenosine-GDP-cobinamide + alpha-Ribazole => Cobamide coenzyme. Reaction R05223.

Further reactions:
  Uroporphyrinogen III => Precorrin 2. 2 S-Adenosyl-L-methionine + Uroporphyrinogen III <=> 2 S-Adenosyl-L-homocysteine + Precorrin 2 (R03194, EC 2.1.1.107). Catalysed by uroporphyrin-III C-methyltransferase: cobA (DBO93_07940).
  (S)-4-Amino-5-oxopentanoate => 5-Aminolevulinate. 5-Aminolevulinate <=> (S)-4-Amino-5-oxopentanoate (R02272, EC 5.4.3.8). Catalysed by glutamate-1-semialdehyde 2,1-aminomutase: hemL (DBO93_16580).
  Hydroxymethylbilane => Uroporphyrinogen III. Hydroxymethylbilane <=> Uroporphyrinogen III + H2O (R03165, EC 4.2.1.75). Catalysed by uroporphyrinogen-III synthase: DBO93_17815.
  Coproporphyrinogen III => Protoporphyrinogen IX. Coproporphyrinogen III + 2 S-Adenosyl-L-methionine <=> Protoporphyrinogen IX + 2 CO2 + 2 L-Methionine + 2 5'-Deoxyadenosine (R06895, EC 1.3.98.3). Catalysed by oxygen-independent coproporphyrinogen III oxidase: hemN (DBO93_17425).
  Cob(I)yrinate a,c diamide => Adenosyl cobyrinate a,c diamide. Cob(I)yrinate a,c diamide + ATP <=> Adenosyl cobyrinate a,c diamide + Triphosphate (R05220, EC 2.5.1.17). Catalysed by cob(I)alamin adenosyltransferase: cobO.
  Fe2+ => Fe3+. Oxygen + 4 Fe2+ + 4 H+ <=> 4 Fe3+ + 2 H2O (R00078, EC 1.16.3.1). Catalysed by bacterioferritin: bfr (DBO93_12965), bfr (DBO93_12970).
  Heme O => Heme A. Heme O + H2O + 2 Acceptor <=> Heme A + 2 Reduced acceptor (R07412, EC 1.17.99.9). Catalysed by heme a synthase: DBO93_00550.
  Cob(I)alamin => Cobamide coenzyme. ATP + Cob(I)alamin <=> Triphosphate + Cobamide coenzyme (R01492, EC 2.5.1.17). Catalysed by cob(I)alamin adenosyltransferase: cobO.
  Cobinamide => Adenosyl cobinamide. ATP + Cobinamide <=> Triphosphate + Adenosyl cobinamide (R07268, EC 2.5.1.17). Catalysed by cob(I)alamin adenosyltransferase: cobO.

Modules complete in this genome:
  Cobalamin biosynthesis, cobyrinate a,c-diamide => cobalamin (M00122)
